Purine metabolism in Saccharomyces cerevisiae S288C
Subsystem of Model Exported from COBRA Toolbox (hongzhonglu/yeast_GEM_multi_omics_analysis), a genome-scale metabolic model of Saccharomyces cerevisiae S288C. It holds 75 reactions and 46 genes.

1. 3',5'-cyclic-nucleotide phosphodiesterase
   3',5'-cyclic dAMP + H2O => dAMP + H+  (cytoplasm)
   Genes: PDE2 [YOR360C]

2. deoxyadenylate kinase
   ATP + dAMP <=> ADP + dADP  (cytoplasm)
   Genes: FAP7 [YDL166C]

3. guanylate kinase (GMP:dATP)
   dATP + GMP <=> dADP + GDP  (cytoplasm)
   Genes: GUK1 [YDR454C]

4. nucleoside diphosphate kinase
   ATP + dADP => ADP + dATP  (cytoplasm)
   Genes: YNK1 [YKL067W]

5. dATP deamination
   dATP + H+ + H2O => ammonium + dITP  (cytoplasm)

6. nucleoside diphosphate kinase
   ATP + dIDP <=> ADP + dITP  (cytoplasm)
   Genes: YNK1 [YKL067W]

7. Inosine triphosphate pyrophosphatase (ITPase) (Inosine triphosphatase) (EC 3.6.1.9) (Hydroxylaminopurine sensitivity protein 1) (Non-canonical purine NTP pyrophosphatase) (Non-standard purine NTP pyrophosphatase) (Nucleoside-triphosphate diphosphatase) (Nucleoside-triphosphate pyrophosphatase) (NTPase)
   dATP + H2O => dAMP + diphosphate + H+  (cytoplasm)
   Genes: HAM1 [YJR069C]
   Note: added after new annotation (PR #142)

8. Endopolyphosphatase (EC 3.6.1.10) (Deoxyadenosine triphosphate phosphohydrolase) (dATP phosphohydrolase) (EC 3.6.1.-) (Exopolyphosphatase) (EC 3.6.1.11) (Phosphate metabolism protein 5)
   dATP + H2O => dADP + H+ + phosphate  (cytoplasm)
   Genes: PPN1 [YDR452W]
   Note: added after new annotation (PR #142)

9. dADP deamination
   dADP + H+ + H2O => ammonium + dIDP  (cytoplasm)

10. 3',5'-cyclic-nucleotide phosphodiesterase
   3',5'-cyclic IMP + H2O => H+ + IMP  (cytoplasm)
   Genes: PDE2 [YOR360C]

11. adenylosuccinate synthase
   GTP + IMP + L-aspartate => adenylo-succinate + GDP + 2 H+ + phosphate  (cytoplasm)
   Genes: ADE12 [YNL220W]

12. adenylosuccinate lyase
   adenylo-succinate <=> AMP + fumarate  (cytoplasm)
   Genes: ADE13 [YLR359W]

13. IMP dehydrogenase
   H2O + IMP + NAD => H+ + NADH + xanthosine-5-phosphate  (cytoplasm)
   Genes: IMD2 [YHR216W] or IMD3 [YLR432W] or IMD4 [YML056C]

14. GMP synthase
   ATP + H2O + L-glutamine + xanthosine-5-phosphate => AMP + diphosphate + GMP + 2 H+ + L-glutamate  (cytoplasm)
   Genes: GUA1 [YMR217W]

15. guanylate kinase
   ATP + GMP => ADP + GDP  (cytoplasm)
   Genes: GUK1 [YDR454C]

16. 5'-nucleotidase (GMP)
   GMP + H2O => guanosine + phosphate  (cytoplasm)
   Genes: PHM8 [YER037W]

17. guanosine kinase
   ATP + guanosine => ADP + GMP + H+  (cytoplasm)

18. 5'-nucleotidase (XMP)
   H2O + xanthosine-5-phosphate => phosphate + xanthosine  (cytoplasm)

19. inosine monophosphate cyclohydrolase
   phosphoribosyl-formamido-carboxamide <=> H2O + IMP  (cytoplasm)
   Genes: ADE16 [YLR028C] or ADE17 [YMR120C]

20. 3',5'-cyclic-nucleotide phosphodiesterase
   3',5'-cyclic CMP + H2O => CMP + H+  (cytoplasm)
   Genes: PDE2 [YOR360C]

21. adenosine monophosphate deaminase
   AMP + H+ + H2O => ammonium + IMP  (cytoplasm)
   Genes: AMD1 [YML035C]

22. adenylate cyclase
   ATP => 3',5'-cyclic AMP + diphosphate  (cytoplasm)
   Genes: CYR1 [YJL005W]

23. 3',5'-cyclic-nucleotide phosphodiesterase
   3',5'-cyclic AMP + H2O => AMP + H+  (cytoplasm)
   Genes: PDE1 [YGL248W] or PDE2 [YOR360C]

24. adenylate kinase
   AMP + ATP => 2 ADP  (cytoplasm)
   Genes: FAP7 [YDL166C] or ADK1 [YDR226W]

25. adenylate kinase
   AMP + ATP => 2 ADP  (cytoplasm)
   Genes: ADK2 [YER170W]

26. adenylate kinase (GTP)
   AMP + GTP <=> ADP + GDP  (cytoplasm)
   Genes: ADK2 [YER170W]

27. ATP adenylyltransferase
   ADP + ATP + H+ => P(1),P(4)-bis(5'-adenosyl) tetraphosphate + phosphate  (cytoplasm)
   Genes: APA2 [YDR530C]

28. Ap4A hydrolase
   H2O + P(1),P(4)-bis(5'-adenosyl) tetraphosphate <=> 2 ADP + 2 H+  (cytoplasm)
   Genes: HNT2 [YDR305C]

29. ATP adenylyltransferase
   ADP + GTP + H+ => P1-(5'-adenosyl),P4-(5'-guanosyl) tetraphosphate + phosphate  (cytoplasm)
   Genes: APA1 [YCL050C]

30. ATP adenylyltransferase
   GDP + GTP + H+ => P(1),P(4)-bis(5'-guanosyl) tetraphosphate + phosphate  (cytoplasm)
   Genes: APA1 [YCL050C]

31. nucleoside diphosphate kinase
   ATP + GDP => ADP + GTP  (cytoplasm)
   Genes: YNK1 [YKL067W]

32. nucleoside triphosphatase
   GTP + H2O => GDP + H+ + phosphate  (cytoplasm)
   Genes: FUN12 [YAL035W] or DNM1 [YLL001W] or YND1 [YER005W]

33. phosphoribosylpyrophosphate amidotransferase
   H2O + L-glutamine + PRPP => 5-phosphoribosylamine + diphosphate + L-glutamate  (cytoplasm)
   Genes: ADE4 [YMR300C]

34. phosphoribosylglycinamidine synthetase
   5-phosphoribosylamine + ATP + L-glycine => 5-phospho-ribosyl-glycineamide + ADP + H+ + phosphate  (cytoplasm)
   Genes: ADE57 [YGL234W]

35. glycinamide ribotide transformylase
   10-formyl-THF + 5-phospho-ribosyl-glycineamide => 5'-phosphoribosyl-N-formylglycineamide + H+ + THF  (cytoplasm)
   Genes: ADE8 [YDR408C]

36. 5'-phosphoribosylformyl glycinamidine synthetase
   5'-phosphoribosyl-N-formylglycineamide + ATP + H2O + L-glutamine => 5'-phosphoribosyl-N-formylglycineamidine + ADP + H+ + L-glutamate + phosphate  (cytoplasm)
   Genes: ADE6 [YGR061C]

37. phopshoribosylaminoimidazole synthetase
   5'-phosphoribosyl-N-formylglycineamidine + ATP => 5'-phosphoribosyl-5-aminoimidazole + ADP + H+ + phosphate  (cytoplasm)
   Genes: ADE57 [YGL234W]
   Note: MetaNetX ID curated (PR #220) | alternative MetaNetX ID MNXR108734 (PR #220) | model.S(601,678) curated (PR #222)

38. phosphoribosylaminoimidazole-carboxylase
   5'-phosphoribosyl-5-aminoimidazole + CO2 => H+ + phosphoribosyl-carboxy-aminoimidazole  (cytoplasm)
   Genes: ADE2 [YOR128C]
   Note: alternative MetaNetX ID MNXR136160 (PR #220) | KEGG ID curated (PR #220) | alternative KEGG ID "R07404, R7405" (PR #220) | model.S(288,700) curated (PR #222) | model.S(324,700) curated (PR #222) | model.S(610,700) curated (PR #222) | model.S(1035,700) curated (PR #222)

39. phosphoribosyl amino imidazolesuccinocarbozamide synthetase
   ATP + L-aspartate + phosphoribosyl-carboxy-aminoimidazole => 5'-phosphoribosyl-4-(N-succinocarboxamide)-5-aminoimidazole + ADP + 2 H+ + phosphate  (cytoplasm)
   Genes: ADE1 [YAR015W]
   Note: model.S(601,697) curated (PR #222)

40. adenylosuccinate lyase (AICAR)
   5'-phosphoribosyl-4-(N-succinocarboxamide)-5-aminoimidazole => AICAR + fumarate  (cytoplasm)
   Genes: ADE13 [YLR359W]

41. phosphoribosylaminoimidazolecarboxamide formyltransferase
   10-formyl-THF + AICAR <=> phosphoribosyl-formamido-carboxamide + THF  (cytoplasm)
   Genes: ADE16 [YLR028C] or ADE17 [YMR120C]

42. ribonucleoside-triphosphate reductase (ATP)
   ATP + H+ + TRX1 => dATP + H2O + TRX1 disulphide  (cytoplasm)
   Genes: TRX2 [YGR209C]
   Note: alternative MetaNetX ID MNXR137376 (PR #220) | model.S(601,741) curated (PR #222)

43. ribonucleoside-triphosphate reductase (GTP)
   GTP + H+ + TRX1 => dGTP + H2O + TRX1 disulphide  (cytoplasm)
   Genes: TRX2 [YGR209C]
   Note: alternative MetaNetX ID MNXR137377 (PR #220) | model.S(601,743) curated (PR #222)

44. nucleoside-triphosphatase (dGTP)
   dGTP + H2O => dGDP + H+ + phosphate  (cytoplasm)

45. deoxyguanylate kinase (dGMP:ATP)
   ATP + dGMP <=> ADP + dGDP  (cytoplasm)
   Genes: GUK1 [YDR454C]

46. nucleoside diphosphate kinase
   ATP + dGDP => ADP + dGTP  (cytoplasm)
   Genes: YNK1 [YKL067W]

47. 2'-Deoxyguanosine 5'-triphosphate diphosphohydrolase
   dGTP + H2O => dGMP + diphosphate + H+  (cytoplasm)
   Genes: HAM1 [YJR069C]
   Note: added after new annotation (PR #142)

48. nucleoside-diphosphatase (dGDP)
   dGDP + H2O => dGMP + H+ + phosphate  (cytoplasm)

49. ribonucleotide reductase
   ADP + H+ + TRX1 => dADP + H2O + TRX1 disulphide  (cytoplasm)
   Genes: RNR1 [YER070W] or RNR4 [YGR180C] or RNR3 [YIL066C] or RNR2 [YJL026W]
   Note: alternative MetaNetX ID MNXR137337 (PR #220) | model.S(601,745) curated (PR #222)

50. ribonucleotide reductase
   ADP + H+ + TRX1 => dADP + H2O + TRX1 disulphide  (cytoplasm)
   Genes: RNR1 [YER070W] or RNR4 [YGR180C] or RNR3 [YIL066C] or RNR2 [YJL026W]
   Note: alternative MetaNetX ID MNXR137337 (PR #220) | model.S(607,746) curated (PR #222)

51. ribonucleotide reductase
   GDP + H+ + TRX1 => dGDP + H2O + TRX1 disulphide  (cytoplasm)
   Genes: RNR1 [YER070W] or RNR4 [YGR180C] or RNR3 [YIL066C] or RNR2 [YJL026W]
   Note: alternative MetaNetX ID MNXR137338 (PR #220) | model.S(601,749) curated (PR #222)

52. ribonucleotide reductase
   GDP + H+ + TRX1 => dGDP + H2O + TRX1 disulphide  (cytoplasm)
   Genes: RNR1 [YER070W] or RNR4 [YGR180C] or RNR3 [YIL066C] or RNR2 [YJL026W]
   Note: alternative MetaNetX ID MNXR137338 (PR #220) | model.S(607,750) curated (PR #222)

53. xanthine phosphoribosyltransferase
   9H-xanthine + PRPP => diphosphate + xanthosine-5-phosphate  (cytoplasm)
   Genes: XPT1 [YJR133W]

54. 5'-nucleotidase (AMP)
   AMP + H2O => adenosine + phosphate  (cytoplasm)

55. adenosine kinase
   adenosine + ATP => ADP + AMP + H+  (cytoplasm)
   Genes: ADO1 [YJR105W]

56. adenosine phosphorylase
   adenosine + phosphate <=> adenine + alpha-D-ribose 1-phosphate(2-)  (cytoplasm)
   Genes: PNP1 [YLR209C]
   Note: New rxns from databases curation (PR #304)

57. adenine phosphoribosyltransferase
   adenine + PRPP => AMP + diphosphate  (cytoplasm)
   Genes: APT2 [YDR441C] or APT1 [YML022W]

58. ATP deamination
   ATP + H+ + H2O => ammonium + ITP  (cytoplasm)

59. ADP deamination
   ADP + H+ + H2O => ammonium + IDP  (cytoplasm)

60. nucleoside diphosphate kinase
   ATP + IDP => ADP + ITP  (cytoplasm)
   Genes: YNK1 [YKL067W]

61. insosine kinase
   ATP + inosine => ADP + H+ + IMP  (cytoplasm)

62. ADP-ribose 1''-phosphate phosphatase (EC 3.1.3.84) (EC 3.2.2.-) ([Protein ADP-ribosylglutamate] hydrolase)
   H2O + ADP-D-ribose 1''-phosphate <=> phosphate + ADP-ribose  (cytoplasm)
   Genes: POA1 [YBR022W] or PDL32 [YMR087W]
   Note: added after new annotation (PR #142)

63. ADP-ribose pyrophosphatase (EC 3.6.1.13) (ADP-ribose diphosphatase) (ADP-ribose phosphohydrolase) (Adenosine diphosphoribose pyrophosphatase) (ADPR-PPase)
   H2O + ADP-ribose <=> AMP + 2 H+ + D-ribofuranose 5-phosphate  (cytoplasm)
   Genes: YSA1 [YBR111C]
   Note: added after new annotation (PR #142)

64. nucleoside-triphosphate diphosphohydrolase
   H2O + ribonucleoside 5'-triphosphate => diphosphate + H+ + ribonucleoside 5'-phosphate  (cytoplasm)
   Genes: HAM1 [YJR069C]
   Note: added after new annotation (PR #142)

65. dTTP diphosphohydrolase
   dTTP + H2O => diphosphate + dTMP + H+  (cytoplasm)
   Genes: HAM1 [YJR069C]
   Note: added after new annotation (PR #142)

66. Inosine triphosphate pyrophosphatase (ITPase) (Inosine triphosphatase) (EC 3.6.1.9) (Hydroxylaminopurine sensitivity protein 1) (Non-canonical purine NTP pyrophosphatase) (Non-standard purine NTP pyrophosphatase) (Nucleoside-triphosphate diphosphatase) (Nucleoside-triphosphate pyrophosphatase) (NTPase)
   H2O + 2'-deoxyribonucleoside 5'-triphosphate <=> diphosphate + H+ + 2'-deoxyribonucleoside 5'-phosphate  (cytoplasm)
   Genes: HAM1 [YJR069C]
   Note: added after new annotation (PR #142)

67. Polyphosphate phosphohydrolase
   H2O + polyphosphate <=> H+ + 2 phosphate  (cytoplasm)
   Genes: PPX1 [YHR201C] or PPN1 [YDR452W]
   Note: added after new annotation (PR #142)

68. alkaline phosphatase
   H2O + guanosine 2'-monophosphate => guanosine + phosphate  (cytoplasm)

69. Guanosine 3'-phosphate phosphohydrolase
   H2O + 3'-GMP => guanosine + phosphate  (cytoplasm)

70. adenosine 3'-phosphate phosphohydrolase
   H2O + 3'-AMP => adenosine + phosphate  (cytoplasm)

71. Triphosphate phosphohydrolase
   H2O + triphosphate => diphosphate + phosphate  (cytoplasm)
   Genes: PPX1 [YHR201C] or PPN1 [YDR452W]

72. alkaline phosphatase
   adenosine 2'-phosphate + H2O => adenosine + phosphate  (cytoplasm)

73. guanylate cyclase
   GTP => 3',5'-cyclic GMP + diphosphate  (cytoplasm)
   Genes: CYR1 [YJL005W]
   Note: New rxns from databases curation (PR #304)

74. 3',5'-cyclic-nucleotide phosphodiesterase
   3',5'-cyclic GMP + H2O => GMP + H+  (cytoplasm)
   Genes: PDE2 [YOR360C]

75. bis(5'-adenosyl)-triphosphatase
   H2O + P(1),P(3)-bis(5'-adenosyl) triphosphate => ADP + AMP + 2 H+  (cytoplasm)
   Genes: HNT2 [YDR305C]
   Note: New rxns from databases curation (PR #304)